Drug metabolism - cytochrome P450 in an organism or community that the file does not name
Subsystem of BF_RA_Cellulose (itsamit/BovineGut), a genome-scale metabolic model of an organism or community that the file does not name. It holds 6 reactions and 5 genes.
The model file names no subsystems; reactions are grouped by the subsystem or pathway that their identifiers have in BiGG, VMH, KEGG or MetaCyc, so a group may be only a fragment of its pathway.

reaction | equation | compartment | EC | gene rule | PMID
4-hydroxy-5-phenyltetrahydro-1,3-oxazin-2-one:NAD+ oxidoreductase | 4-Hydroxy-5-phenyltetrahydro-1,3-oxazin-2-one + NAD <=> 5-Phenyl-1,3-oxazinane-2,4-dione + NADH + H+ | c0ra | 1.1.1.1 | fig|6666666.1104744.peg.3680 or fig|6666666.1104744.peg.3371 or fig|6666666.1104744.peg.3437 | -
alcophosphamide:NAD+ oxidoreductase | Aldophosphamide + NADH + H+ <=> Alcophosphamide + NAD | c0ra | 1.1.1.1 | fig|6666666.1104744.peg.3371 or fig|6666666.1104744.peg.3437 or fig|6666666.1104744.peg.3680 | -
2-phenyl-1,3-propanediol monocarbamate:NAD+ oxidoreductase | 2-Phenyl-1,3-propanediol monocarbamate + NAD <=> 3-Carbamoyl-2-phenylpropionaldehyde + NADH + H+ | c0ra | 1.1.1.1 | fig|6666666.1104744.peg.3680 or fig|6666666.1104744.peg.3437 or fig|6666666.1104744.peg.3371 | -
4-hydroxy-5-phenyltetrahydro-1,3-oxazin-2-one:NAD+ oxidoreductase | 4-Hydroxy-5-phenyltetrahydro-1,3-oxazin-2-one + NAD <=> 5-Phenyl-1,3-oxazinane-2,4-dione + NADH + H+ | c0bf | 1.1.1.1 | fig|6666666.1032887.peg.3597 or fig|6666666.1032887.peg.578 | -
alcophosphamide:NAD+ oxidoreductase | Aldophosphamide + NADH + H+ <=> Alcophosphamide + NAD | c0bf | 1.1.1.1 | fig|6666666.1032887.peg.578 or fig|6666666.1032887.peg.3597 | -
2-phenyl-1,3-propanediol monocarbamate:NAD+ oxidoreductase | 2-Phenyl-1,3-propanediol monocarbamate + NAD <=> 3-Carbamoyl-2-phenylpropionaldehyde + NADH + H+ | c0bf | 1.1.1.1 | fig|6666666.1032887.peg.578 or fig|6666666.1032887.peg.3597 | -